Pathway: Arginine and proline metabolism - Corynebacterium diphtheriae HC01
KEGG pathway cdt00330
Organism: Corynebacterium diphtheriae HC01 (Prokaryotes > Bacteria > Actinomycetota > Corynebacterium)
Genes are placed on KEGG's reference pathway by orthology. The organism may not use every step.
Class: Metabolism > Amino acid metabolism

[Proline biosynthesis, glutamate => proline (module M00015, complete in this genome)]
(1) L-Glutamate => L-Glutamyl 5-phosphate. ATP + L-Glutamate <=> ADP + L-Glutamyl 5-phosphate (R00239, EC 2.7.2.11). Catalysed by glutamate 5-kinase: proB (CDHC01_1711).
(2) L-Glutamyl 5-phosphate => L-Glutamate 5-semialdehyde. L-Glutamate 5-semialdehyde + Orthophosphate + NADP+ <=> L-Glutamyl 5-phosphate + NADPH + H+ (R03313, EC 1.2.1.41). Catalysed by glutamate-5-semialdehyde dehydrogenase: proA (CDHC01_1710).
(3) L-Glutamate 5-semialdehyde <=> (S)-1-Pyrroline-5-carboxylate. L-Glutamate 5-semialdehyde <=> (S)-1-Pyrroline-5-carboxylate + H2O (R03314). Non-enzymatic.
(4) (S)-1-Pyrroline-5-carboxylate <=> L-Proline. L-Proline + NADP+ <=> (S)-1-Pyrroline-5-carboxylate + NADPH + H+ (R01251, EC 1.5.1.2). Catalysed by pyrroline-5-carboxylate reductase: proC (CDHC01_0334).

[Further reactions]
- (S)-1-Pyrroline-5-carboxylate <=> L-Proline. L-Proline + NAD+ <=> (S)-1-Pyrroline-5-carboxylate + NADH + H+ (R01248, EC 1.5.1.2). Catalysed by pyrroline-5-carboxylate reductase: proC.
- L-1-Pyrroline-3-hydroxy-5-carboxylate => Hydroxyproline. Hydroxyproline + NAD+ <=> L-1-Pyrroline-3-hydroxy-5-carboxylate + NADH + H+ (R03291, EC 1.5.1.2). Catalysed by pyrroline-5-carboxylate reductase: proC.
- L-1-Pyrroline-3-hydroxy-5-carboxylate => Hydroxyproline. Hydroxyproline + NADP+ <=> L-1-Pyrroline-3-hydroxy-5-carboxylate + NADPH + H+ (R03293, EC 1.5.1.2). Catalysed by pyrroline-5-carboxylate reductase: proC.
- L-erythro-4-Hydroxyglutamate => (4R)-4-Hydroxy-2-oxoglutarate. L-erythro-4-Hydroxyglutamate + 2-Oxoglutarate <=> (4R)-4-Hydroxy-2-oxoglutarate + L-Glutamate (R05052, EC 2.6.1.1). Catalysed by aspartate aminotransferase: CDHC01_0696.

[Modules complete in this genome]
- Proline biosynthesis, glutamate => proline (M00015)
